xanthine and xanthosine salvage in an organism or community that the file does not name
Subsystem of filtered-Reactions.tbl (DriesClose/Validation-PaRMMoSaHN), a genome-scale metabolic model of an organism or community that the file does not name. It holds 13 reactions and 4 genes.

reaction | equation | compartment | EC | gene rule | PMID
rxn01138_c0: Adenosine:phosphate alpha-D-ribosyltransferase | Phosphate + Adenosine ⇌ Adenine + Ribose 1-phosphate | cytosol | 2.4.2.1 | BPNJPA_00385 | -
rxn01859_c0: Deoxyadenosine:orthophosphate ribosyltransferase | Phosphate + Deoxyadenosine ⇌ Adenine + deoxyribose-1-phosphate | cytosol | 2.4.2.1 | BPNJPA_00385 | -
rxn01446_c0: Deoxyguanosine:orthophosphate ribosyltransferase | Phosphate + Deoxyguanosine ⇌ Guanine + deoxyribose-1-phosphate | cytosol | 2.4.2.2, 2.4.2.4 | BPNJPA_00385 or BPNJPA_00405 | -
rxn00915_c0: GMP:diphosphate 5-phospho-alpha-D-ribosyltransferase | PRPP + Guanine → H+ + PPi + GMP | cytosol | 2.4.2.22 | BPNJPA_02935 or BPNJPA_14495 | -
rxn01548_c0: guanosine:phosphate alpha-D-ribosyltransferase | Phosphate + Guanosine ⇌ Ribose 1-phosphate + Guanine | cytosol | 2.4.2.1 | BPNJPA_00385 | -
rxn01358_c0: inosine:phosphate alpha-D-ribosyltransferase | Phosphate + Inosine ⇌ Ribose 1-phosphate + HYXN | cytosol | 2.4.2.1 | BPNJPA_00385 | -
rxn01985_c0: Deoxyinosine:orthophosphate ribosyltransferase | Phosphate + Deoxyinosine ⇌ HYXN + deoxyribose-1-phosphate | cytosol | 2.4.2.2, 2.4.2.4 | BPNJPA_00385 or BPNJPA_00405 | -
rxn01799_c0: deoxyuridine:orthophosphate 2-deoxy-D-ribosyltransferase | Phosphate + Deoxyuridine ⇌ Uracil + deoxyribose-1-phosphate | cytosol | 2.4.2.2, 2.4.2.4 | BPNJPA_00385 or BPNJPA_00405 | -
rxn01684_c0: purine-nucleoside:phosphate ribosyltransferase | Phosphate + Nebularine ⇌ Ribose 1-phosphate + Purine | cytosol | 2.4.2.1 | BPNJPA_00385 | -
rxn01646_c0: N-Ribosylnicotinamide:orthophosphate ribosyltransferase | Phosphate + N-Ribosylnicotinamide → H+ + Ribose 1-phosphate + Nicotinamide | cytosol | 2.4.2.1 | BPNJPA_00385 | -
rxn01647_c0: Nicotinate D-ribonucleoside:orthophosphate ribosyltransferase | Phosphate + Nicotinate D-ribonucleoside → H+ + Ribose 1-phosphate + Niacin | cytosol | 2.4.2.1 | BPNJPA_00385 | -
rxn01649_c0: Xanthosine:orthophosphate ribosyltransferase | Phosphate + Xanthosine → Ribose 1-phosphate + XAN | cytosol | 2.4.2.1 | BPNJPA_00385 | -
rxn01544_c0: XMP:pyrophosphate phosphoribosyltransferase | PRPP + XAN → H+ + PPi + XMP | cytosol | 2.4.2.22 | BPNJPA_02935 or BPNJPA_14495 | -

Genes: BPNJPA_02935, BPNJPA_14495, BPNJPA_00385, BPNJPA_00405